One subsystem of KBase model GCF_000233915.3, a genome-scale metabolic model of Pseudoxanthomonas spadix BD-a59: 4 reactions and 3 genes.
The model file names no subsystems; reactions are grouped by the subsystem or pathway that their identifiers have in BiGG, VMH, KEGG or MetaCyc, so a group may be only a fragment of its pathway.

- NADH + H+ + 2-C-methyl-D-erythritol2-4-cyclodiphosphate → H2O + NAD + 1-Hydroxy-2-methyl-2-butenyl 4-diphosphate in the cytosol. 2C-methyl-D-erythritol 2,4 cyclodiphosphate dehydratase, encoded by DSC_RS09350.
- ATP + L-Tyrosine + L-Cysteine + 1-deoxy-D-xylulose5-phosphate → H2O + CO2 + PPi + AMP + L-Alanine + 2 H+ + 4-Methyl-5--2-phosphoethyl-thiazole + 4-Hydroxy-benzylalcohol in the cytosol. thiazole phosphate synthesis, encoded by DSC_RS09120 and DSC_RS00920.
- H2O + NAD + AIR → NADH + 2 Formate + 4 H+ + 4-Amino-5-phosphomethyl-2-methylpyrimidine in the cytosol. 4-amino-2-methyl-5-phosphomethylpyrimidine synthetase, no gene assigned.
- S-Adenosyl-L-methionine + 2-Demethylmenaquinone 8 → S-Adenosyl-homocysteine + H+ + Menaquinone 8 in the cytosol. S-adenosylmethione:2-demethylmenaquinone methyltransferase, no gene assigned.

Genes: DSC_RS09350, DSC_RS09120, DSC_RS00920

Subsystem: Cofactor and Prosthetic Group Biosynthesis